Pathway: Nitrogen cycle - Pseudomonas fluorescens UK4
KEGG pathway pfn01310
Organism: Pseudomonas fluorescens UK4 (Prokaryotes > Bacteria > other Gammaproteobacteria > Pseudomonas)
Derived from the reference map by orthology, which does not show that the pathway is active here.
Class: Pathway map

Assimilatory nitrate reduction, nitrate => ammonia (module M00531, complete in this genome)
1. Nitrate => Nitrite. Nitrite + Acceptor + H2O <=> Nitrate + Reduced acceptor (R00798, EC 1.7.99.-). Catalysed by nitrate reductase / nitrite oxidoreductase, alpha subunit: narZ (HZ99_04475); nitrate reductase / nitrite oxidoreductase, beta subunit: narH (HZ99_04470); assimilatory nitrate reductase catalytic subunit: HZ99_08545; nitrate reductase gamma subunit: HZ99_04460.
2. Nitrite => Ammonia. Ammonia + 3 NAD+ + 2 H2O <=> Nitrite + 3 NADH + 3 H+ (R00787, EC 1.7.1.4). Catalysed by nitrite reductase [NAD(P)H] small subunit: HZ99_08540; nitrite reductase [NAD(P)H] large subunit: HZ99_08535. Alternatively: Ammonia + 3 NADP+ + 2 H2O <=> Nitrite + 3 NADPH + 3 H+ (R00789, EC 1.7.1.4). Catalysed by nitrite reductase [NAD(P)H] small subunit: HZ99_08540; nitrite reductase [NAD(P)H] large subunit: HZ99_08535.

Further reactions
* Nitrate => Nitrite. Nitrate + Hydroquinone <=> Nitrite + Quinone + H2O (R09497, EC 1.7.5.1). Catalysed by nitrate reductase / nitrite oxidoreductase, alpha subunit: narZ; nitrate reductase / nitrite oxidoreductase, beta subunit: narH; nitrate reductase gamma subunit: HZ99_04460.

Modules complete in this genome
* Assimilatory nitrate reduction, nitrate => ammonia (M00531)
